Methionine and cysteine metabolism in Lachnospiraceae bacterium 9 1 43BFAA
Subsystem of AGORA2 Lachnospiraceae bacterium 9 1 43BFAA, a genome-scale metabolic model of Lachnospiraceae bacterium 9 1 43BFAA, version 2.01. It holds 13 reactions and 14 genes.
Reactions are grouped by the subsystem they have in other AGORA2 strains.

1. Adenosylhomocysteinase, EC 3.3.1.1
   S-Adenosyl-L-homocysteine + H2O <=> Adenosine + L-homocysteine  (cytoplasm)
   Genes: HMPREF0987_RS12655
   MetaNetX MNXR578

2. O-Acetyl-L-homoserine acetate-lyase, EC 2.5.1.49
   O-Acetyl-L-homoserine + Reduced thioredoxin + thiosulfate(2-) <=> Acetate + H+ + L-homocysteine + Sulfite + Oxidized thioredoxin  (cytoplasm)
   Genes: HMPREF0987_RS01705
   MetaNetX MNXR93985

3. cysteine synthase (Thiosulfate), EC 2.5.1.47
   O-Acetyl-L-serine + Reduced thioredoxin + thiosulfate(2-) <=> Acetate + L-cysteine + H+ + Sulfite + Oxidized thioredoxin  (cytoplasm)
   Genes: HMPREF0987_RS04210
   MetaNetX MNXR82091

4. 5-MethyltetrahydrofolateL-homocysteine S-methyltransferase, EC 2.1.1.13
   5-Methyltetrahydrofolate + L-homocysteine <=> H+ + L-methionine + 5,6,7,8-Tetrahydrofolate  (cytoplasm)
   Genes: HMPREF0987_RS00655 or HMPREF0987_RS13470 or HMPREF0987_RS00650
   MetaNetX MNXR3495

5. Methionine Adenosyltransferase, EC 2.5.1.6
   ATP + H2O + L-methionine => S-Adenosyl-L-methionine + phosphate + Diphosphate  (cytoplasm)
   Genes: HMPREF0987_RS09705
   Rhea 21083; KEGG R00177; MetaNetX MNXR101407

6. S-adenosylhomocysteine nucleosidase reversible, EC 3.2.2.9
   S-Adenosyl-L-homocysteine + H2O <=> Adenine + S-Ribosyl-L-homocysteine  (cytoplasm)
   Genes: (HMPREF0987_RS08700 or HMPREF0987_RS10825) and (HMPREF0987_RS10825 or HMPREF0987_RS08700)
   MetaNetX MNXR579

7. S-ribosylhomocysteine cleavage enzyme, EC 4.4.1.21
   S-Ribosyl-L-homocysteine => 4,5-dihydroxy-2,3-pentanedione + L-homocysteine  (cytoplasm)
   Genes: HMPREF0987_RS02960
   MetaNetX MNXR4623

8. O-acetylhomoserine (thiol)-lyase, EC 2.5.1.49
   O-Acetyl-L-homoserine + Hydrogen sulfide => Acetate + H+ + L-homocysteine  (cytoplasm)
   Genes: HMPREF0987_RS01705
   MetaNetX MNXR30666

9. homoserine O-succinyltransferase, EC 2.3.1.46
   L-homoserine + Succinyl-CoA => CoA + O-Succinyl-L-homoserine  (cytoplasm)
   Genes: HMPREF0987_RS05235
   MetaNetX MNXR3051

10. O-succinylhomoserine lyase (H2S), irreversible, EC 4.2.99.9
   Hydrogen sulfide + O-Succinyl-L-homoserine => H+ + L-homocysteine + Succinate  (cytoplasm)
   Genes: HMPREF0987_RS01705
   MetaNetX MNXR32404

11. Serine acetyltransferase (EC 2.3.1.30)
   Acetyl-CoA + L-serine => O-Acetyl-L-serine + CoA  (cytoplasm)
   Genes: HMPREF0987_RS05325
   MetaNetX MNXR4808

12. cysteine synthase, EC 2.5.1.47
   O-Acetyl-L-serine + Hydrogen sulfide => Acetate + L-cysteine + H+  (cytoplasm)
   Genes: HMPREF0987_RS04210
   MetaNetX MNXR30965

13. L-Serine Ammonia-Lyase Ec:4.3.1.17
   L-serine => Ammonium + Pyruvate  (cytoplasm)
   Genes: HMPREF0987_RS08400 and HMPREF0987_RS08405
   MetaNetX MNXR84190

Genes: HMPREF0987_RS12655, HMPREF0987_RS08700, HMPREF0987_RS10825, HMPREF0987_RS01705, HMPREF0987_RS04210, HMPREF0987_RS05235, HMPREF0987_RS09705, HMPREF0987_RS00655, HMPREF0987_RS13470, HMPREF0987_RS00650, HMPREF0987_RS02960, HMPREF0987_RS05325, HMPREF0987_RS08400, HMPREF0987_RS08405